partial TCA cycle (obligate autotrophs) in an organism or community that the file does not name
Subsystem of L_lactis_NZ9000 (DriesClose/Validation-PaRMMoSaHN), a genome-scale metabolic model of an organism or community that the file does not name. It holds 22 reactions and 4 genes.

reaction | equation | compartment | EC | gene rule | PMID
rxn00256_c0: acetyl-CoA:oxaloacetate C-acetyltransferase (thioester-hydrolysing) | H2O + Acetyl-CoA + Oxaloacetate => H+ + CoA + Citrate | cytosol | 2.3.3.3, 2.3.3.16, 2.3.3.1, 4.1.3.7 | KDHFCO_03375 | -
rxn00973_c0: citrate hydroxymutase | Citrate <=> Isocitrate | cytosol | 4.2.1.3, 4.2.1.4 | KDHFCO_03380 | -
rxn00198_c0: Isocitrate:NADP+ oxidoreductase (decarboxylating) | NADP + Isocitrate => CO2 + 2-Oxoglutarate + NADPH | cytosol | 1.1.1.42 | KDHFCO_03385 | -
rxn01387_c0: Isocitrate:NADP+ oxidoreductase (decarboxylating) | NADP + Isocitrate <=> H+ + NADPH + Oxalosuccinate | cytosol | 1.1.1.42 | KDHFCO_03385 | -
rxn00199_c0: oxalosuccinate carboxy-lyase (2-oxoglutarate-forming) | H+ + Oxalosuccinate => CO2 + 2-Oxoglutarate | cytosol | 1.1.1.42 | KDHFCO_03385 | -
rxn15278_c0: Isocitrate:NADP+ oxidoreductase | NADP + D-threo-Isocitric acid <=> H+ + NADPH + Oxalosuccinate | cytosol | 1.1.1.42 | KDHFCO_03385 | -
rxn15279_c0: Isocitrate:NADP+ oxidoreductase | NADP + D-erythro-Isocitric acid <=> H+ + NADPH + Oxalosuccinate | cytosol | 1.1.1.42 | KDHFCO_03385 | -
rxn01388_c0: isocitrate hydro-lyase (cis-aconitate-forming) | Isocitrate <=> H2O + cis-Aconitate | cytosol | 4.2.1.3, 4.2.1.4 | KDHFCO_03380 | -
rxn00974_c0: citrate hydro-lyase (cis-aconitate-forming) | Citrate <=> H2O + cis-Aconitate | cytosol | 4.2.1.3, 4.2.1.4 | KDHFCO_03380 | -
rxn15280_c0: isocitrate hydro-lyase (cis-aconitate-forming) | D-threo-Isocitric acid <=> H2O + cis-Aconitate | cytosol | 4.2.1.3, 4.2.1.4 | KDHFCO_03380 | -
rxn15281_c0: isocitrate hydro-lyase (cis-aconitate-forming) | D-erythro-Isocitric acid <=> H2O + cis-Aconitate | cytosol | 4.2.1.3, 4.2.1.4 | KDHFCO_03380 | -
rxn15171_c0: citrate hydroxymutase | Citrate <=> D-threo-Isocitric acid | cytosol | 4.2.1.3, 4.2.1.4 | KDHFCO_03380 | -
rxn15022_c0: Isocitrate:NADP+ oxidoreductase (decarboxylating) | NADP + D-threo-Isocitric acid => CO2 + 2-Oxoglutarate + NADPH | cytosol | 1.1.1.42 | KDHFCO_03385 | -
rxn15172_c0: citrate hydroxymutase | Citrate <=> D-erythro-Isocitric acid | cytosol | 4.2.1.3, 4.2.1.4 | KDHFCO_03380 | -
rxn15023_c0: Isocitrate:NADP+ oxidoreductase (decarboxylating) | NADP + D-erythro-Isocitric acid => CO2 + 2-Oxoglutarate + NADPH | cytosol | 1.1.1.42 | KDHFCO_03385 | -
rxn00799_c0: (S)-malate hydro-lyase (fumarate-forming) | L-Malate <=> H2O + Fumarate | cytosol | 4.2.1.2 | - | -
rxn08527_c0: fumarate reductase | Fumarate + Menaquinol 8 => Succinate + Menaquinone 8 | cytosol | 1.3.5.1 | KDHFCO_02040 | -
rxn09272_c0: fumarate reductase complex (i.e. FRD, involved in anaerobic respiration, repressed in aerobic respiration) | Succinate + Ubiquinone-8 => Fumarate + Ubiquinol-8 | cytosol | 1.3.5.1 | - | -
rxn08528_c0: fumarate reductase | Fumarate + 2-Demethylmenaquinol 8 => Succinate + 2-Demethylmenaquinone 8 | cytosol | 1.3.5.1 | KDHFCO_02040 | -
rxn09417_c0: Succinic dehydrogenase | Succinate + Ubiquinone-6 => Fumarate + Ubiquinol-6 | cytosol | 1.3.5.1 | - | -
rxn13706_c0: succinate dehydrogenase (menaquinol 7:0 proton) | Fumarate [cytosol] + mql7 [extracellular space] <=> Succinate [cytosol] + Menaquinone 7 [extracellular space] | several | 1.3.5.1 | KDHFCO_02040 | -
rxn13707_c0: succinate dehydrogenase (methylmenaquinol 7: 0proton) | Fumarate [cytosol] + methymenaquinol 7 [extracellular space] => Succinate [cytosol] + methylmenaquinone 7 [extracellular space] | several | 1.3.5.1 | KDHFCO_02040 | -